# Aminoacyl-tRNA biosynthesis - Bifidobacterium breve UCC2003
KEGG pathway bbru00970
Organism: Bifidobacterium breve UCC2003 (Prokaryotes > Bacteria > Actinomycetota > Bifidobacterium)
Derived from the reference map by orthology, which does not show that the pathway is active here.
Class: Genetic Information Processing > Translation

Reactions:
* L-Tyrosine => L-Tyrosyl-tRNA(Tyr). ATP + L-Tyrosine + tRNA(Tyr) <=> AMP + Diphosphate + L-Tyrosyl-tRNA(Tyr) (R02918, EC 6.1.1.1). Catalysed by tyrosyl-tRNA synthetase: tyrS (Bbr_0700).
* L-Alanine => L-Alanyl-tRNA. ATP + L-Alanine + tRNA(Ala) <=> AMP + Diphosphate + L-Alanyl-tRNA (R03038, EC 6.1.1.7). Catalysed by alanyl-tRNA synthetase: alaS (Bbr_0898).
* L-Arginine => L-Arginyl-tRNA(Arg). ATP + L-Arginine + tRNA(Arg) <=> AMP + Diphosphate + L-Arginyl-tRNA(Arg) (R03646, EC 6.1.1.19). Catalysed by arginyl-tRNA synthetase: argS (Bbr_1754).
* L-Asparaginyl-tRNA(Asn) => L-Aspartyl-tRNA(Asn). L-Asparaginyl-tRNA(Asn) + L-Glutamate + Orthophosphate + ADP <=> L-Aspartyl-tRNA(Asn) + L-Glutamine + ATP + H2O (R04212, EC 6.3.5.6). Catalysed by aspartyl-tRNA(Asn)/glutamyl-tRNA(Gln) amidotransferase subunit A: gatA (Bbr_0277); aspartyl-tRNA(Asn)/glutamyl-tRNA(Gln) amidotransferase subunit B: gatB (Bbr_0278); aspartyl-tRNA(Asn)/glutamyl-tRNA(Gln) amidotransferase subunit C: gatC (Bbr_0276).
* L-Cysteine => L-Cysteinyl-tRNA(Cys). ATP + L-Cysteine + tRNA(Cys) <=> AMP + Diphosphate + L-Cysteinyl-tRNA(Cys) (R03650, EC 6.1.1.16). Catalysed by cysteinyl-tRNA synthetase: cysS (Bbr_0385).
* Glutaminyl-tRNA => L-Glutamyl-tRNA(Gln). Glutaminyl-tRNA + L-Glutamate + Orthophosphate + ADP <=> L-Glutamyl-tRNA(Gln) + L-Glutamine + ATP + H2O (R03905, EC 6.3.5.7). Catalysed by aspartyl-tRNA(Asn)/glutamyl-tRNA(Gln) amidotransferase subunit A: gatA; aspartyl-tRNA(Asn)/glutamyl-tRNA(Gln) amidotransferase subunit B: gatB; aspartyl-tRNA(Asn)/glutamyl-tRNA(Gln) amidotransferase subunit C: gatC.
* Glycine => Glycyl-tRNA(Gly). ATP + Glycine + tRNA(Gly) <=> AMP + Diphosphate + Glycyl-tRNA(Gly) (R03654, EC 6.1.1.14). Catalysed by glycyl-tRNA synthetase: glyS (Bbr_1305).
* L-Histidine => L-Histidyl-tRNA(His). ATP + L-Histidine + tRNA(His) <=> AMP + Diphosphate + L-Histidyl-tRNA(His) (R03655, EC 6.1.1.21). Catalysed by histidyl-tRNA synthetase: hisS (Bbr_1349).
* L-Isoleucine => L-Isoleucyl-tRNA(Ile). ATP + L-Isoleucine + tRNA(Ile) <=> AMP + Diphosphate + L-Isoleucyl-tRNA(Ile) (R03656, EC 6.1.1.5). Catalysed by isoleucyl-tRNA synthetase: ileS (Bbr_1414).
* L-Leucine => L-Leucyl-tRNA. ATP + L-Leucine + tRNA(Leu) <=> AMP + Diphosphate + L-Leucyl-tRNA (R03657, EC 6.1.1.4). Catalysed by leucyl-tRNA synthetase: leuS (Bbr_1130).
* L-Lysine => L-Lysyl-tRNA. ATP + L-Lysine + tRNA(Lys) <=> AMP + Diphosphate + L-Lysyl-tRNA (R03658, EC 6.1.1.6). Catalysed by lysyl-tRNA synthetase, class II: lysS (Bbr_1576).
* L-Methionine => L-Methionyl-tRNA. ATP + L-Methionine + tRNA(Met) <=> AMP + Diphosphate + L-Methionyl-tRNA (R03659, EC 6.1.1.10). Catalysed by methionyl-tRNA synthetase: metG (Bbr_1820).
* L-Methionyl-tRNA + 10-Formyltetrahydrofolate <=> Tetrahydrofolate + N-Formylmethionyl-tRNA (R03940, EC 2.1.2.9). Catalysed by methionyl-tRNA formyltransferase: fmt (Bbr_1396).
* L-Phenylalanine => L-Phenylalanyl-tRNA(Phe). ATP + L-Phenylalanine + tRNA(Phe) <=> AMP + Diphosphate + L-Phenylalanyl-tRNA(Phe) (R03660, EC 6.1.1.20). Catalysed by phenylalanyl-tRNA synthetase alpha chain: pheS (Bbr_0679); phenylalanyl-tRNA synthetase beta chain: pheT (Bbr_0680).
* L-Proline => L-Prolyl-tRNA(Pro). ATP + L-Proline + tRNA(Pro) <=> AMP + Diphosphate + L-Prolyl-tRNA(Pro) (R03661, EC 6.1.1.15). Catalysed by prolyl-tRNA synthetase: proS (Bbr_1467).
* L-Serine => L-Seryl-tRNA(Ser). ATP + L-Serine + tRNA(Ser) <=> AMP + Diphosphate + L-Seryl-tRNA(Ser) (R03662, EC 6.1.1.11). Catalysed by seryl-tRNA synthetase: serS (Bbr_1591).
* L-Threonine => L-Threonyl-tRNA(Thr). ATP + L-Threonine + tRNA(Thr) <=> AMP + Diphosphate + L-Threonyl-tRNA(Thr) (R03663, EC 6.1.1.3). Catalysed by threonyl-tRNA synthetase: thrS (Bbr_1009).
* L-Tryptophan => L-Tryptophanyl-tRNA(Trp). ATP + L-Tryptophan + tRNA(Trp) <=> AMP + Diphosphate + L-Tryptophanyl-tRNA(Trp) (R03664, EC 6.1.1.2). Catalysed by tryptophanyl-tRNA synthetase: trpS (Bbr_0057).
* L-Valine => L-Valyl-tRNA(Val). ATP + L-Valine + tRNA(Val) <=> AMP + Diphosphate + L-Valyl-tRNA(Val) (R03665, EC 6.1.1.9). Catalysed by valyl-tRNA synthetase: valS (Bbr_0289).
* L-Aspartate => L-Aspartyl-tRNA(Asp). tRNA(Asp) + L-Aspartate + ATP <=> L-Aspartyl-tRNA(Asp) + Diphosphate + AMP (R05577, EC 6.1.1.12). Catalysed by aspartyl-tRNA synthetase: aspS (Bbr_1348).
* L-Glutamate => L-Glutamyl-tRNA(Glu). tRNA(Glu) + L-Glutamate + ATP <=> L-Glutamyl-tRNA(Glu) + Diphosphate + AMP (R05578, EC 6.1.1.17). Catalysed by glutamyl-tRNA synthetase: gltX1 (Bbr_0196).
* L-Serine => L-Seryl-tRNA(Sec). ATP + L-Serine + tRNA(Sec) <=> AMP + Diphosphate + L-Seryl-tRNA(Sec) (R08218, EC 6.1.1.11). Catalysed by seryl-tRNA synthetase: serS.

Other genes on the map:
* Bbr_TRNA29: tRNA Cys [K14222]
* Bbr_TRNA17: tRNA His [K14226]
* Bbr_TRNA2: tRNA Ile [K14227]
* Bbr_TRNA39: tRNA Phe [K14231]
* Bbr_TRNA52: tRNA Trp [K14235]
